One subsystem of SRR9219969.asm1 (Gibbons-Lab/2021_microbiome_course_data), a genome-scale metabolic model of an organism or community that the file does not name: 7 reactions and 7 genes.
The model file names no subsystems; reactions are grouped by the subsystem or pathway that their identifiers have in BiGG, VMH, KEGG or MetaCyc, so a group may be only a fragment of its pathway.

1. Adenylate kinase (d form)
   DAMP + DATP ⇌ 2 DADP  (cytosol)
   Genes: k141_135_86
   MetaNetX MNXR95454

2. 3'-Phospho-5'-adenylyl sulfate 3'-phosphohydrolase, EC 3.1.3.7
   H2O + 3'-Phosphoadenylyl sulfate → Adenosine 5'-phosphosulfate + Phosphate  (cytosol)
   Genes: k141_165_78
   KEGG R00508; MetaNetX MNXR96322

3. Adenylate kinase
   CMP + CTP ⇌ 2 CDP  (cytosol)
   Genes: k141_135_86
   MetaNetX MNXR96876

4. Adenylate kinase
   CTP + DCMP ⇌ CDP + DCDP  (cytosol)
   Genes: k141_135_86
   MetaNetX MNXR97054

5. Nucleoside-diphosphatase (dUDP), EC 3.6.1.23
   DUDP + H2O → DUMP + H+ + Phosphate  (cytosol)
   Genes: k141_58_44
   MetaNetX MNXR101932

6. Nucleoside-diphosphate kinase (ATP dIDP), EC 2.7.4.6
   ATP + DIDP; 2'-deoxyinosine-5'-diphosphate(3-) ⇌ ADP + DITP(4-)  (cytosol)
   Genes: k141_106_241
   Rhea 30939, 30940; KEGG R03530; MetaNetX MNXR101934

7. Sulfate adenylyltransferase, EC 2.7.7.4
   ATP + H+ + Sulfate → Adenosine 5'-phosphosulfate + Diphosphate  (cytosol)
   Genes: k141_47_93 or (k141_47_94 and k141_47_95)
   Rhea 18133, 18134; KEGG R00529; MetaNetX MNXR104240

Subsystem: Nucleotides